filtered-Reactions.tbl (DriesClose/Validation-PaRMMoSaHN): capsiconiate biosynthesis
Organism: an organism or community that the file does not name
6 reactions and 1 gene.

1. 4-Hydroxycinnamyl aldehyde:NADP+ oxidoreductase (CoA-hydroxycinnamoylating) (rxn01181_c0), EC 1.2.1.44
   H+ + NADPH + 4-Coumaroyl-CoA <-> NADP + CoA + p-Coumaraldehyde  (cytosol)
   Genes: MAHDIM_08260

2. Caffeic aldehyde:NADP+ oxidoreductase (CoA-caffeoylating) (rxn01425_c0), EC 1.2.1.44
   NADP + CoA + Caffeyl aldehyde <-> H+ + NADPH + Caffeoyl-CoA  (cytosol)
   Genes: MAHDIM_08260

3. Coniferyl aldehyde:NADP+ oxidoreductase (CoA-feruloylating) (rxn01570_c0), EC 1.2.1.44
   NADP + CoA + Ferulaldehyde <-> H+ + NADPH + Feruloyl-CoA  (cytosol)
   Genes: MAHDIM_08260

4. sinapoyl aldehyde:NADP+ oxidoreductase (CoA-sinapoylating) (rxn01589_c0), EC 1.2.1.44
   H+ + NADPH + Sinapoyl-CoA <-> NADP + CoA + Sinapaldehyde  (cytosol)
   Genes: MAHDIM_08260

5. cinnamaldehyde:NADP+ oxidoreductase (CoA-cinnamoylating) (rxn01815_c0), EC 1.2.1.44
   NADP + CoA + Cinnamaldehyde <-> H+ + NADPH + Cinnamoyl-CoA  (cytosol)
   Genes: MAHDIM_08260

6. cinnamaldehyde:NADP+ oxidoreductase (CoA-cinnamoylating) (rxn04423_c0), EC 1.2.1.44
   NADPH + 5-Hydroxyferuloyl-CoA <-> NADP + CoA + 5-Hydroxyconiferaldehyde  (cytosol)
   Genes: MAHDIM_08260